One subsystem of Marvinbryantia_formatexigens_I_52_DSM_14469 (opencobra/cobratoolbox), a genome-scale metabolic model of Marvinbryantia formatexigens: 8 reactions and 6 genes.

- apoprotein + CoA → acyl carrier protein + H+ + adenosine 3,5-bismonophosphate(4-) in the cytosol. acyl-carrier protein synthase (EC 2.7.8.7), no gene assigned.
- 2-Dehydropantoate + H+ + NADPH ⇌ NADP+ + (R)-Pantoate in the cytosol. 2 dehydropantoate 2 reductase, encoded by 478749.5.peg.2085 or 478749.5.peg.3249.
- ATP + (R)-Pantothenate → D-4-Phosphopantothenate + ADP + H+ in the cytosol. Pantothenate Kinase (EC 2.7.1.33), encoded by 478749.5.peg.2464.
- D-4-Phosphopantothenate + ATP + L-cysteine → N-((R)-4-Phosphopantothenoyl)-L-cysteine + AMP + H+ + Diphosphate in the cytosol. Phosphopantothenate-Cysteine Ligase (EC 6.3.2, 6.3.2.5), encoded by 478749.5.peg.2462.
- N-((R)-4-Phosphopantothenoyl)-L-cysteine + H+ → CO2 + Pantetheine 4-phosphate in the cytosol. Phosphopantothenoylcysteine Decarboxylase (EC 4.1.1.36), encoded by 478749.5.peg.2462.
- ATP + H+ + Pantetheine 4-phosphate → Dephospho-CoA + Diphosphate in the cytosol. Phosphopantetheine Adenylyltransferase (Ec 2.7.7.3), encoded by 478749.5.peg.1888.
- ATP + Dephospho-CoA → ADP + CoA + H+ in the cytosol. Dephospho Coenzyme A Kinase (EC 2.7.1.24), encoded by 478749.5.peg.1274.
- D-4-Phosphopantothenate + CTP + L-cysteine → N-((R)-4-Phosphopantothenoyl)-L-cysteine + CMP + H+ + Diphosphate in the cytosol. (R)-4-Phosphopantothenate:L-Cysteine Ligase Ec:6.3.2.5, encoded by 478749.5.peg.2462.

Genes: 478749.5.peg.1274, 478749.5.peg.2085, 478749.5.peg.3249, 478749.5.peg.2464, 478749.5.peg.2462, 478749.5.peg.1888

Subsystem: CoA synthesis